One subsystem of 84112.3 (emmamglass/PATHGENN), a genome-scale metabolic model of Eggerthella lenta: 4 reactions and 5 genes.
The model file names no subsystems; reactions are grouped by the subsystem or pathway that their identifiers have in BiGG, VMH, KEGG or MetaCyc, so a group may be only a fragment of its pathway.
Identifiers like wci:WS105_0555 are KEGG genes, often of other species, which seem to stand in for this genome's matching genes.

reaction | equation | compartment | EC | gene rule | PMID
Biotin:CoA ligase (AMP-forming) | BIOT + ATP → Biotinyl-5-AMP + PPi | cytosol | 6.2.1.11, 6.3.4.10, 6.3.4.11 | wci:WS105_0555 or ele:Elen_2894 or ele:Elen_2684 | -
Biotinyl-5'-AMP:apo-[carboxylase] ligase (AMP-forming) | Apo-[carboxylase] + Biotinyl-5-AMP ⇌ AMP + 2 H+ + Holo-[carboxylase] | cytosol | 6.3.4.10, 6.3.4.11, 6.3.4.15 | wci:WS105_0555 or ele:Elen_2894 or ele:Elen_2684 | -
7,8-Diaminononanoate:carbon-dioxide cyclo-ligase | 7-8-Diaminononanoate + ATP + CO2 → Dethiobiotin + ADP + Phosphate + 3 H+ | cytosol | 6.3.3.3 | sgl:SG1466 | -
Pimelyl-[Acyl-Carrier Protein] Methyl Ester Hydrolase | O-[S-(6-methoxycarbonylhexanoyl)pantetheine-4'-phosphoryl]-L-serine(1-) residue + H2O ⇌ 7-Hydroxy-7-oxoheptanoyl-[acyl-carrier protein] + Methanol | cytosol | 3.1.1.85 | fad:CDH04_04940 | -

Genes: wci:WS105_0555, ele:Elen_2894, ele:Elen_2684, sgl:SG1466, fad:CDH04_04940

Subsystem: Biotin metabolism